One subsystem of 1121114.32.PATRIC.KEGGprot.bhi (csbl/cdifficile_diet_interactions), a genome-scale metabolic model of an organism or community that the file does not name: 6 reactions and 9 genes.
The model file names no subsystems; reactions are grouped by the subsystem or pathway that their identifiers have in BiGG, VMH, KEGG or MetaCyc, so a group may be only a fragment of its pathway.
The model names genes by KEGG entries, such as paut:Pdca_42190. These are probably homologs, not this organism's own genes.

1. 2-Hydroxy-4-oxobutane-1,2,4-tricarboxylate 2,3-hydro-lyase, EC 4.2.1.83
   4-Carboxy-4-hydroxy-2-oxoadipate ⇌ 4-Oxalomesaconate + H2O  (cytosol)
   Genes: paut:Pdca_42190 or lyz:DCE79_01615

2. 2,3-Dihydroxybenzoate carboxy-lyase, EC 4.1.1.46
   2,3-Dihydroxybenzoate + H+ → Catechol + CO2  (cytosol)
   Genes: rpb:RPB_3105

3. 4-Carboxymuconolactone carboxy-lyase, EC 4.1.1.44
   4-Carboxymuconolactone + H+ → CO2 + 3-oxoadipate-enol-lactone  (cytosol)
   Genes: vbc:C5Q97_18630 or fsu:Fisuc_1694 or bpro:PMF13cell1_02842

4. 4-Carboxymethylbut-3-en-4-olide enol-lactonohydrolase, EC 3.1.1.24
   3-oxoadipate-enol-lactone + H2O ⇌ 3-Oxoadipate + H+  (cytosol)
   Genes: play:DNR44_016215

5. 4-Hydroxy-4-Methyl-2-Oxoglutarate Pyruvate-Lyase (Pyruvate-Forming), EC 4.1.3.17
   Parapyruvate ⇌ 2 Pyruvate  (cytosol)
   Genes: bpro:PMF13cell1_01513 or chk:D4L85_23390

6. 4-Carboxy-4-Hydroxy-2-Oxoadipate Oxaloacetate-Lyase (Pyruvate-Forming), EC 4.1.3.17
   4-Carboxy-4-hydroxy-2-oxoadipate ⇌ Pyruvate + Oxaloacetate  (cytosol)
   Genes: bpro:PMF13cell1_01513 or chk:D4L85_23390

Genes: play:DNR44_016215, paut:Pdca_42190, lyz:DCE79_01615, rpb:RPB_3105, vbc:C5Q97_18630, fsu:Fisuc_1694, bpro:PMF13cell1_02842, bpro:PMF13cell1_01513, chk:D4L85_23390

Subsystem: Benzoate degradation